Mus musculus (BaloniLab/iMiceBrain): Biotin metabolism
Organism: Mus musculus
12 reactions and 2 genes.

reaction | equation | compartment | EC | gene rule | PMID
BTND1n: Biotinidase (biotin), nuclear | Biocytin + H2O => Biotin + L-Lysine | nucleus | 3.5.1.12 | Btd | -
BTNDe: Biotinidase (biotin), extracellular | H2O + Biocytin => L-Lysine + Biotin | extracellular | 3.5.1.12 | Btd | -
APOCF: Apocarboxylase formation | Apocarboxlase (No Lys Residue) + L-Lysine => H2O + H+ + Apoc-Lysine | cytoplasm | - | - | -
BTNPL: Holocarboxylase synthestase (biotin protein ligase) | Apoc-Lysine + Biotinyl-5-Adenosine-5'-Monophosphate => H+ + AMP + Holocarboxylase (Biotin Covalent Bound To Lys Residue Of Apoc) | cytoplasm | - | Hlcs | -
APOC_LYS_BTNP: Proteolysis of apoC-Lys-btn | H2O + Holocarboxylase (Biotin Covalent Bound To Lys Residue Of Apoc) => Apocarboxlase (No Lys Residue) + Biocytin | cytoplasm | - | - | -
BTND1: Biotinidase (biotin) | H2O + Biocytin => L-Lysine + Biotin | cytoplasm | 3.5.1.12 | Btd | -
BACCL: Biotin acetyl CoA carboxylase ligase | ATP + H+ + Biotin => Diphosphate + Biotinyl-5-Adenosine-5'-Monophosphate | cytoplasm | 6.2.1.11, 6.3.4.10, 6.3.4.11, 6.3.4.15, 6.3.4.9 | Hlcs | -
APOCFm: Apocarboxylase formation, mitochondrial | Apocarboxlase (No Lys Residue) + L-Lysine => H+ + H2O + Apoc-Lysine | mitochondrion | - | - | -
BTNPLm: Holocarboxylase synthestase (biotin protein ligase), mitochondrial | Apoc-Lysine + Biotinyl-5-Adenosine-5'-Monophosphate => H+ + AMP + Holocarboxylase (Biotin Covalent Bound To Lys Residue Of Apoc) | mitochondrion | - | Hlcs | -
APOC_LYS_BTNPm: Proteolysis of apoC-Lys-btn, mitochondrial | H2O + Holocarboxylase (Biotin Covalent Bound To Lys Residue Of Apoc) => Apocarboxlase (No Lys Residue) + Biocytin | mitochondrion | - | - | -
BTNDm: Biotinidase (biotin), mitochondrial | H2O + Biocytin => L-Lysine + Biotin | mitochondrion | 3.5.1.12 | Btd | -
BACCLm: Biotin-[acetyl-CoA-carboxylase] ligase, mitochondrial | H+ + ATP + Biotin => Diphosphate + Biotinyl-5-Adenosine-5'-Monophosphate | mitochondrion | 6.2.1.11, 6.3.4.10, 6.3.4.11, 6.3.4.15, 6.3.4.9 | Hlcs | -

Genes: Hlcs, Btd